Biosynthesis of nucleotide sugars - Corynebacterium guangdongense
KEGG pathway cgf01250
Organism: Corynebacterium guangdongense (Prokaryotes > Bacteria > Actinomycetota > Corynebacterium)
Projected from a reference pathway through KEGG orthologs, so not all of it need apply to this organism.
Class: Pathway map

UDP-MurNAc biosynthesis, Fru-6P => UDP-MurNAc (module M00995, complete in this genome)
1. D-Fructose 6-phosphate => D-Glucosamine 6-phosphate. L-Glutamine + D-Fructose 6-phosphate <=> L-Glutamate + D-Glucosamine 6-phosphate (R00768, EC 2.6.1.16). Catalysed by glutamine---fructose-6-phosphate transaminase (isomerizing): glmS (CGUA_02735).
2. D-Glucosamine 6-phosphate => alpha-D-Glucosamine 1-phosphate. alpha-D-Glucosamine 1-phosphate <=> D-Glucosamine 6-phosphate (R02060, EC 5.4.2.10). Catalysed by phosphoglucosamine mutase: glmM (CGUA_02710).
3. alpha-D-Glucosamine 1-phosphate => N-Acetyl-alpha-D-glucosamine 1-phosphate. Acetyl-CoA + alpha-D-Glucosamine 1-phosphate <=> CoA + N-Acetyl-alpha-D-glucosamine 1-phosphate (R05332, EC 2.3.1.157). Catalysed by bifunctional UDP-N-acetylglucosamine pyrophosphorylase / glucosamine-1-phosphate N-acetyltransferase: glmU (CGUA_04405).
4. N-Acetyl-alpha-D-glucosamine 1-phosphate => UDP-N-acetyl-alpha-D-glucosamine. UTP + N-Acetyl-alpha-D-glucosamine 1-phosphate <=> Diphosphate + UDP-N-acetyl-alpha-D-glucosamine (R00416, EC 2.7.7.23). Catalysed by bifunctional UDP-N-acetylglucosamine pyrophosphorylase / glucosamine-1-phosphate N-acetyltransferase: glmU.
5. UDP-N-acetyl-alpha-D-glucosamine => UDP-N-acetyl-3-(1-carboxyvinyl)-D-glucosamine. Phosphoenolpyruvate + UDP-N-acetyl-alpha-D-glucosamine <=> UDP-N-acetyl-3-(1-carboxyvinyl)-D-glucosamine + Orthophosphate (R00660, EC 2.5.1.7). Catalysed by UDP-N-acetylglucosamine 1-carboxyvinyltransferase: murA (CGUA_11090).
6. UDP-N-acetyl-3-(1-carboxyvinyl)-D-glucosamine => UDP-N-acetylmuramate. UDP-N-acetylmuramate + NAD+ <=> UDP-N-acetyl-3-(1-carboxyvinyl)-D-glucosamine + NADH + H+ (R03191, EC 1.3.1.98). Catalysed by UDP-N-acetylmuramate dehydrogenase: murB (CGUA_01465). Alternatively: UDP-N-acetylmuramate + NADP+ <=> UDP-N-acetyl-3-(1-carboxyvinyl)-D-glucosamine + NADPH + H+ (R03192, EC 1.3.1.98). Catalysed by UDP-N-acetylmuramate dehydrogenase: murB.

UDP-Glc biosynthesis, Glc => UDP-Glc (module M00549, complete in this genome)
1. alpha-D-Glucose => alpha-D-Glucose 6-phosphate. ATP + alpha-D-Glucose <=> ADP + alpha-D-Glucose 6-phosphate (R01786, EC 2.7.1.2). Catalysed by glucokinase: glkA (CGUA_08815). Alternatively: Polyphosphate + alpha-D-Glucose <=> Polyphosphate + alpha-D-Glucose 6-phosphate (R02189, EC 2.7.1.63). Catalysed by polyphosphate glucokinase: ppgK (CGUA_07470).
2. alpha-D-Glucose 6-phosphate => D-Glucose 1-phosphate. D-Glucose 1-phosphate <=> alpha-D-Glucose 6-phosphate (R00959, EC 5.4.2.2). Catalysed by phosphoglucomutase: pgm (CGUA_11035).
3. D-Glucose 1-phosphate => UDP-glucose. UTP + D-Glucose 1-phosphate <=> Diphosphate + UDP-glucose (R00289, EC 2.7.7.9). Catalysed by UTP--glucose-1-phosphate uridylyltransferase: gtaB (CGUA_04120).

dTDP-L-Rha biosynthesis, Glc-1P => dTDP-L-Rha (module M00793, complete in this genome)
1. D-Glucose 1-phosphate => dTDP-glucose. dTTP + D-Glucose 1-phosphate <=> Diphosphate + dTDP-glucose (R02328, EC 2.7.7.24). Catalysed by glucose-1-phosphate thymidylyltransferase: rmlA1 (CGUA_01345), rmlA2 (CGUA_09410).
2. dTDP-glucose => dTDP-4-oxo-6-deoxy-D-glucose. dTDP-glucose <=> dTDP-4-oxo-6-deoxy-D-glucose + H2O (R06513, EC 4.2.1.46). Catalysed by dTDP-glucose 4,6-dehydratase: rmlB1 (CGUA_01355), rmlB2 (CGUA_09420).
3. dTDP-4-oxo-6-deoxy-D-glucose <=> dTDP-4-dehydro-beta-L-rhamnose (R06514, EC 5.1.3.13). Catalysed by dTDP-4-dehydrorhamnose 3,5-epimerase/reductase: rmlD1 (CGUA_01350), rmlD2 (CGUA_09415).
4. dTDP-4-dehydro-beta-L-rhamnose => dTDP-L-rhamnose. dTDP-L-rhamnose + NADP+ <=> dTDP-4-dehydro-beta-L-rhamnose + NADPH + H+ (R02777, EC 1.1.1.133). Catalysed by dTDP-4-dehydrorhamnose 3,5-epimerase/reductase: rmlD1, rmlD2.

GDP-Man biosynthesis, Fru-6P => GDP-Man (module M01000, complete in this genome)
1. D-Fructose 6-phosphate <=> D-Mannose 6-phosphate. D-Mannose 6-phosphate <=> D-Fructose 6-phosphate (R00772, EC 5.3.1.8). Catalysed by mannose-6-phosphate isomerase: manA (CGUA_03365).
2. D-Mannose 6-phosphate <=> D-Mannose 1-phosphate (R01818, EC 5.4.2.8). Catalysed by phosphomannomutase: algC (CGUA_03355).
3. D-Mannose 1-phosphate => GDP-mannose. GTP + D-Mannose 1-phosphate <=> Diphosphate + GDP-mannose (R00885, EC 2.7.7.13). Catalysed by mannose-1-phosphate guanylyltransferase: hddC (CGUA_03335).

UDP-ManNAcA biosynthesis, UDP-GlcNAc => UDP-ManNAcA (module M01014, complete in this genome)
1. UDP-N-acetyl-alpha-D-glucosamine <=> UDP-N-acetyl-D-mannosamine (R00420, EC 5.1.3.14). Catalysed by UDP-N-acetylglucosamine 2-epimerase (non-hydrolysing): wecB (CGUA_09735).
2. UDP-N-acetyl-D-mannosamine => UDP-N-acetyl-D-mannosaminouronate. UDP-N-acetyl-D-mannosamine + 2 NAD+ + H2O <=> UDP-N-acetyl-D-mannosaminouronate + 2 NADH + 2 H+ (R03317, EC 1.1.1.336). Catalysed by UDP-N-acetyl-D-mannosaminuronic acid dehydrogenase: wbpA (CGUA_09470).

UDP-Galf biosynthesis, UDP-Glc => UDP-Galf (module M01004, complete in this genome)
1. UDP-glucose <=> UDP-alpha-D-galactose (R00291, EC 5.1.3.2). Catalysed by UDP-glucose 4-epimerase: CGUA_01320, galE (CGUA_07520).
2. UDP-alpha-D-galactose <=> UDP-alpha-D-galactofuranose (R00505, EC 5.4.99.9). Catalysed by UDP-galactopyranose mutase: glf (CGUA_12435).

Further reactions
- UDP-glucose => UDP-glucuronate. UDP-glucose + H2O + 2 NAD+ <=> UDP-glucuronate + 2 NADH + 2 H+ (R00286, EC 1.1.1.22). Catalysed by UDPglucose 6-dehydrogenase: tuaD (CGUA_12200).
- alpha-D-Galactose => alpha-D-Galactose 1-phosphate. ATP + alpha-D-Galactose <=> ADP + alpha-D-Galactose 1-phosphate (R01092, EC 2.7.1.6). Catalysed by galactokinase: galK (CGUA_09085).
- D-Glucose 1-phosphate => ADP-glucose. ATP + D-Glucose 1-phosphate <=> Diphosphate + ADP-glucose (R00948, EC 2.7.7.27). Catalysed by glucose-1-phosphate adenylyltransferase: glgC (CGUA_05110).
- alpha-D-Glucose 6-phosphate <=> D-Fructose 6-phosphate (R13199, EC 5.3.1.9). Catalysed by glucose-6-phosphate isomerase: pgi (CGUA_03975).
- UDP-glucose => UDP-6-sulfoquinovose. UDP-glucose + Sulfite <=> UDP-6-sulfoquinovose + H2O (R05775, EC 3.13.1.1). Catalysed by UDP-sulfoquinovose synthase: CGUA_04295.
- UDP-L-arabinose <=> UDP-L-arabinofuranose (R09009, EC 5.4.99.9). Catalysed by UDP-galactopyranose mutase: glf.

Modules complete in this genome
- UDP-Glc biosynthesis, Glc => UDP-Glc (M00549)
- dTDP-L-Rha biosynthesis, Glc-1P => dTDP-L-Rha (M00793)
- UDP-GlcNAc biosynthesis, prokaryotes, Fru-6P => UDP-GlcNAc (M00909)
- UDP-MurNAc biosynthesis, Fru-6P => UDP-MurNAc (M00995)
- UDP-ManNAcA biosynthesis, UDP-GlcNAc => UDP-ManNAcA (M01014)
- UDP-Galf biosynthesis, UDP-Glc => UDP-Galf (M01004)
- GDP-Man biosynthesis, Fru-6P => GDP-Man (M01000)
